Organism: Rattus norvegicus
Category: Metabolic

## Description
A triglyceride (TG, triacylglycerol, TAG, or triacylglyceride) is an ester derived from glycerol and three fatty acids. Triglycerides are the main constituents of body fat in humans and other animals, as well as vegetable fat. They are also present in the blood to enable the bidirectional transference of adipose fat and blood glucose from the liver, and are a major component of human skin oils (Wikipedia). De novo biosynthesis of triglycerides is also known as the phosphatidic acid pathway, and it is mainly associated with the liver and adipose tissue. All membrane-localized enzymes are coloured dark green in the image. First, dihydroxyacetone phosphate (or glycerone phosphate) from glycolysis is used by the cytosolic enzyme glycerol-3-phosphate dehydrogenase [NAD(+)] to synthesize sn-glycerol 3-phosphate. Second, the mitochondrial outer membrane enzyme glycerol-3-phosphate acyltransferase esterifies an acyl-group to the sn-1 position of sn-glycerol 3-phosphate to form 1-acyl-sn-glycerol 3-phosphate (lysophosphatidic acid or LPA). The next three steps are localized to the endoplasmic reticulum membrane. The enzyme 1-acyl-sn-glycerol-3-phosphate acyltransferase converts LPA into phosphatidic acid (1,2-diacyl-sn-glycerol 3-phosphate) by esterifying an acyl-group to the sn-2 position of the glycerol backbone. Next, magnesium-dependent phosphatidate phosphatase catalyzes the conversion of phosphatidic acid into diacylglycerol. Last, the enzyme diacylglycerol O-acyltransferase synthesizes triacylglycerol from diacylglycerol and a fatty acyl-CoA.

## Reactions and transport
1. NADH + Dihydroxyacetone phosphate + Hydrogen Ion => NAD + Glycerol 3-phosphate; catalysed by Glycerol-3-phosphate dehydrogenase [NAD(+)], cytoplasmic (Gpd1l)
2. Octanoyl-CoA + Glycerol 3-phosphate => Coenzyme A + LPA(8:0/0:0); catalysed by Glycerol-3-phosphate acyltransferase 2, mitochondrial (Gpat2)
3. Transport: LPA(8:0/0:0) [Mitochondrial Outer Membrane] => LPA(8:0/0:0) [Endoplasmic Reticulum Membrane]
4. LPA(8:0/0:0) + Isotridecanoyl-CoA => Coenzyme A + PA(8:0/i-13:0); catalysed by 1-acylglycerol-3-phosphate O-acyltransferase 1
5. Water + PA(8:0/i-13:0) => DG(8:0/i-13:0/0:0) + Phosphate; catalysed by Lipin 2
6. Isohexadecanoyl-CoA + DG(8:0/i-13:0/0:0) => Coenzyme A + TG(8:0/i-13:0/i-16:0); catalysed by Diacylglycerol O-acyltransferase (Dgat1)

## Linked pathways
Glycolysis via Dihydroxyacetone phosphate

## Proteins
Glycerol-3-phosphate dehydrogenase [NAD(+)] (Gpd1l, D3ZAP9); Glycerol-3-phosphate acyltransferase 2, mitochondrial (Gpat2, D3ZI76); 1-acylglycerol-3-phosphate O-acyltransferase 1; Lipin 2; Diacylglycerol O-acyltransferase 1 (Dgat1, Q9ERM3)

## Metabolites
Coenzyme A; DG(8:0/i-13:0/0:0); Dihydroxyacetone phosphate; Glycerol 3-phosphate; Hydrogen Ion; Isohexadecanoyl-CoA; Isotridecanoyl-CoA; LPA(8:0/0:0); NAD; NADH; Octanoyl-CoA; PA(8:0/i-13:0); Phosphate; TG(8:0/i-13:0/i-16:0); Water

Pathway: De Novo Triacylglycerol Biosynthesis TG(8:0/i-13:0/i-16:0) (SMP0106597, PW107638)